Cardiolipin Biosynthesis CL(i-13:0/14:0/14:0/18:0) (SMP0310408, PW316065)

Organism: Mus musculus
Category: Metabolite Pathway / Metabolic
Propagated by homology from PW233011

Description:
Cardiolipin (CL) is an important component of the inner mitochondrial membrane where it constitutes about 20% of the total lipid composition. It is essential for the optimal function of numerous enzymes that are involved in mitochondrial energy metabolism (Wikipedia). Cardiolipin biosynthesis occurs mainly in the mitochondria, but there also exists an alternative synthesis route for CDP-diacylglycerol that takes place in the endoplasmic reticulum. This second route may supplement this pathway. All membrane-localized enzymes are coloured dark green in the image. First, dihydroxyacetone phosphate (or glycerone phosphate) from glycolysis is used by the cytosolic enzyme glycerol-3-phosphate dehydrogenase [NAD(+)] to synthesize sn-glycerol 3-phosphate. Second, the mitochondrial outer membrane enzyme glycerol-3-phosphate acyltransferase esterifies an acyl-group to the sn-1 position of sn-glycerol 3-phosphate to form 1-acyl-sn-glycerol 3-phosphate (lysophosphatidic acid or LPA). Third, the enzyme 1-acyl-sn-glycerol-3-phosphate acyltransferase converts LPA into phosphatidic acid (PA or 1,2-diacyl-sn-glycerol 3-phosphate) by esterifying an acyl-group to the sn-2 position of the glycerol backbone. PA is then transferred to the inner mitochondrial membrane to continue cardiolipin synthesis. Fourth, magnesium-dependent phosphatidate cytidylyltransferase catalyzes the conversion of PA into CDP-diacylglycerol. Fifth, CDP-diacylglycerol--glycerol-3-phosphate 3-phosphatidyltransferase synthesizes phosphatidylglycerophosphate (PGP). Sixth, phosphatidylglycerophosphatase and protein-tyrosine phosphatase dephosphorylates PGP to form phosphatidylglycerol (PG). Last, cardiolipin synthase catalyzes the synthesis of cardiolipin by transferring a phosphatidyl group from a second CDP-diacylglycerol to PG. It requires a divalent metal cation cofactor.

Reactions among these elements:
1. Dihydroxyacetone phosphate + NADH => Glycerol 3-phosphate + NAD; catalyst: Glycerol-3-phosphate dehydrogenase [NAD(+)], cytoplasmic (Gpd1)
2. Isotridecanoyl-CoA + Glycerol 3-phosphate => Coenzyme A + LysoPA(i-13:0/0:0); catalyst: Glycerol-3-phosphate acyltransferase

Proteins:
Glycerol-3-phosphate dehydrogenase [NAD(+)], cytoplasmic (Gpd1, P13707); Glycerol-3-phosphate dehydrogenase [NAD(+)], cytoplasmic (Gpd1, Q5DTS5); 1-Acyl-sn-glycerol-3-phosphate acyltransferase epsilon (Agpat5, Q9D1E8); 1-acyl-sn-glycerol-3-phosphate acyltransferase epsilon (Agpat5, Q8CGN6); Phosphatidate cytidylyltransferase 2 (Cds2, Q99L43); Phosphatidate cytidylyltransferase 2 (Cds2, Q6NSU1); CDP-diacylglycerol--glycerol-3-phosphate 3-phosphatidyltransferase, mitochondrial (Pgs1, Q8BHF7); CDP-diacylglycerol--glycerol-3-phosphate 3-phosphatidyltransferase, mitochondrial (Pgs1, Q8R4R7); Phosphatidylglycerophosphatase and protein-tyrosine phosphatase 1 (Ptpmt1, Q66GT5); Phosphatidylglycerophosphatase and protein-tyrosine phosphatase 1 (Ptpmt1, Q9D622); Glycerol-3-phosphate acyltransferase; Cardiolipin synthase

Genes in the diagram:
Gpam, Crls1

Metabolites:
CDP-DG(14:0/18:0); Coenzyme A; Cytidine monophosphate; Cytidine triphosphate; Dihydroxyacetone phosphate; Glycerol 3-phosphate; Hydrogen Ion; Isotridecanoyl-CoA; LysoPA(i-13:0/0:0); NAD; NADH; PG(16:0/16:0); Phosphate; Pyrophosphate; Tetradecanoyl-CoA ; Water

References:
PMID 3027100, PMID 3755721, PMID 3015943, PMID 1721057, PMID 16682971, PMID 16141072